BA (cumbof/muODE): 3-hydroxypropanoate cycle
Organism: an organism or community that the file does not name
3 reactions and 2 genes.

1. Propanoyl-CoA:carbon-dioxide ligase (ADP-forming) (rxn01355_c0), EC 6.4.1.3
   ATP + H2CO3 + Propionyl-CoA → Phosphate + H+ + ADP + D-methylmalonyl-CoA  (cytosol)
   Genes: AP009256_1_263 and AP009256_1_264
   KEGG R01859; MetaNetX MNXR103100

2. biotin-carboxyl-carrier-protein:carbon-dioxide ligase (ADP-forming) (rxn06672_c0), EC 6.3.4.14
   ATP + H2CO3 + Holo-[carboxylase] → Phosphate + H+ + ADP + Carboxybiotin-carboxyl-carrier protein  (cytosol)
   Genes: AP009256_1_263
   KEGG R04385; MetaNetX MNXR96330

3. butanoyl-CoA:carbon-dioxide ligase (ADP-forming) (rxn14157_c0), EC 6.4.1.3
   4 H+ + ATP + H2CO3 + Butyryl-CoA → Phosphate + ADP + Ethylmalonyl-CoA  (cytosol)
   Genes: AP009256_1_263 and AP009256_1_264
   KEGG R08924; MetaNetX MNXR112415

Genes: AP009256_1_263, AP009256_1_264